469618.10 (emmamglass/PATHGENN): Glycerolipid metabolism
Organism: Fusobacterium varium ATCC 27725
6 reactions and 9 genes.
The model file names no subsystems; reactions are grouped by the subsystem or pathway that their identifiers have in BiGG, VMH, KEGG or MetaCyc, so a group may be only a fragment of its pathway.
The model names genes by KEGG entries, such as fva:FV113G1_11820. These are probably homologs, not this organism's own genes.

1. ATP:1,2-diacylglycerol 3-phosphotransferase, EC 2.7.1.107
   1,2-Diacyl-sn-glycerol + ATP ⇌ 1,2-diacyl-sn-glycerol 3-phosphate + ADP + H+  (cytosol)
   Genes: fva:FV113G1_11820 or ful:C4N20_02635 or apr:Apre_0330

2. Diacylglycerol Acylhydrolase, EC 3.1.1.3, 3.1.1.79
   H2O + 1,2-Diacyl-sn-glycerol ⇌ Carboxylic acid + H+ + Glyceride  (cytosol)
   Genes: ful:C4N20_09990

3. Monoacylglycerol Acylhydrolase, EC 3.1.1.23, 3.1.1.79
   Glyceride + H2O ⇌ Glycerol + Carboxylic acid + H+  (cytosol)
   Genes: pob:LPB03_09055

4. Glycerol:Nad+ 2-Oxidoreductase, EC 1.1.1.6
   NAD + Glycerol ⇌ Glycerone + NADH + H+  (cytosol)
   Genes: cfm:BJL90_09385 or ful:C4N20_08790 or ful:C4N20_08460

5. ATP:glycerol 3-phosphotransferase, EC 2.7.1.30
   ATP + Glycerol ⇌ ADP + H+ + Glycerol-3-phosphate  (cytosol)
   Genes: ful:C4N20_15370

6. Triacylglycerol acylhydrolase, EC 3.1.1.3
   Triglyceride + H2O ⇌ 1,2-Diacyl-sn-glycerol + H+ + Fatty acid  (cytosol)
   Genes: ful:C4N20_09990

Genes: fva:FV113G1_11820, ful:C4N20_02635, apr:Apre_0330, pob:LPB03_09055, cfm:BJL90_09385, ful:C4N20_08790, ful:C4N20_08460, ful:C4N20_09990, ful:C4N20_15370